Pathway: Metabolic pathways - Flavobacterium indicum (part 2 of 5)
KEGG pathway fin01100
Organism: Flavobacterium indicum (Prokaryotes > Bacteria > Bacteroidota > Flavobacterium)
Genes are placed on KEGG's reference pathway by orthology. The organism may not use every step.

[Pentose phosphate pathway, non-oxidative phase, fructose-6P => ribose-5P (module M00007, complete in this genome)]
(3) Sedoheptulose 7-phosphate + D-Glyceraldehyde 3-phosphate <=> D-Ribose 5-phosphate + D-Xylulose 5-phosphate (R01641, EC 2.2.1.1). Catalysed by transketolase: tktC, tktA.
(4) D-Xylulose 5-phosphate <=> D-Ribulose 5-phosphate. D-Ribulose 5-phosphate <=> D-Xylulose 5-phosphate (R01529, EC 5.1.3.1). Catalysed by ribulose-phosphate 3-epimerase: rpe (KQS_11495).
(5) D-Ribulose 5-phosphate <=> D-Ribose 5-phosphate. D-Ribose 5-phosphate <=> D-Ribulose 5-phosphate (R01056, EC 5.3.1.6). Catalysed by ribose 5-phosphate isomerase B: rpiB (KQS_13940).

[Coenzyme A biosynthesis, pantothenate => CoA (module M00120, complete in this genome)]
(1) Pantothenate <=> D-4'-Phosphopantothenate. ATP + Pantothenate <=> ADP + D-4'-Phosphopantothenate (R03018, EC 2.7.1.33). Catalysed by type III pantothenate kinase: KQS_12230.
(2) D-4'-Phosphopantothenate <=> (R)-4'-Phosphopantothenoyl-L-cysteine. CTP + D-4'-Phosphopantothenate + L-Cysteine <=> CMP + Diphosphate + (R)-4'-Phosphopantothenoyl-L-cysteine (R04231, EC 6.3.2.5). Catalysed by phosphopantothenoylcysteine decarboxylase / phosphopantothenate---cysteine ligase: KQS_08300, coaBC (KQS_09390).
(3) (R)-4'-Phosphopantothenoyl-L-cysteine <=> Pantetheine 4'-phosphate. (R)-4'-Phosphopantothenoyl-L-cysteine <=> Pantetheine 4'-phosphate + CO2 (R03269, EC 4.1.1.36). Catalysed by phosphopantothenoylcysteine decarboxylase / phosphopantothenate---cysteine ligase: KQS_08300, coaBC.
(4) Pantetheine 4'-phosphate <=> Dephospho-CoA. ATP + Pantetheine 4'-phosphate <=> Diphosphate + Dephospho-CoA (R03035, EC 2.7.7.3). Catalysed by pantetheine-phosphate adenylyltransferase: coaD (KQS_06365).
(5) Dephospho-CoA <=> CoA. ATP + Dephospho-CoA <=> ADP + CoA (R00130, EC 2.7.1.24). Catalysed by dephospho-CoA kinase: coaE (KQS_09355).

[Biotin biosynthesis, pimeloyl-ACP/CoA => biotin (module M00123, complete in this genome)]
(1) Pimeloyl-[acyl-carrier protein] <=> 8-Amino-7-oxononanoate. Pimeloyl-[acyl-carrier protein] + L-Alanine <=> 8-Amino-7-oxononanoate + Acyl-carrier protein + CO2 (R10124, EC 2.3.1.47). Catalysed by 8-amino-7-oxononanoate synthase: bioF (KQS_12555).
(2) New starting compound: Pimeloyl-CoA <=> 8-Amino-7-oxononanoate. Pimeloyl-CoA + L-Alanine <=> 8-Amino-7-oxononanoate + CoA + CO2 (R03210, EC 2.3.1.47). Catalysed by 8-amino-7-oxononanoate synthase: bioF.
(3) 8-Amino-7-oxononanoate <=> 7,8-Diaminononanoate. S-Adenosyl-L-methionine + 8-Amino-7-oxononanoate <=> S-Adenosyl-4-methylthio-2-oxobutanoate + 7,8-Diaminononanoate (R03231, EC 2.6.1.62). Catalysed by adenosylmethionine---8-amino-7-oxononanoate aminotransferase: bioA (KQS_12530).
(4) 7,8-Diaminononanoate <=> Dethiobiotin. ATP + 7,8-Diaminononanoate + CO2 <=> ADP + Orthophosphate + Dethiobiotin (R03182, EC 6.3.3.3). Catalysed by dethiobiotin synthetase: bioD (KQS_12535).
(5) Dethiobiotin <=> Biotin. Dethiobiotin + Sulfur donor + 2 S-Adenosyl-L-methionine + 2 e- + 2 H+ <=> Biotin + 2 L-Methionine + 2 5'-Deoxyadenosine (R01078, EC 2.8.1.6). Catalysed by biotin synthase: bioB (KQS_12185).

[Methionine degradation (module M00035, complete in this genome)]
(1) L-Methionine <=> S-Adenosyl-L-methionine. Orthophosphate + Diphosphate + S-Adenosyl-L-methionine <=> ATP + L-Methionine + H2O (R00177, EC 2.5.1.6). Catalysed by S-adenosylmethionine synthetase: metK (KQS_02410).
(2) S-Adenosyl-L-methionine <=> S-Adenosyl-L-homocysteine. S-Adenosyl-L-methionine + DNA cytosine <=> S-Adenosyl-L-homocysteine + 5-Methylcytosine in DNA (R04858, EC 2.1.1.37). Catalysed by DNA (cytosine-5)-methyltransferase 1: hpaIIM (KQS_01365).
(3) S-Adenosyl-L-homocysteine <=> L-Homocysteine. S-Adenosyl-L-homocysteine + H2O <=> Adenosine + L-Homocysteine (R00192, EC 3.13.2.1). Catalysed by adenosylhomocysteinase: ahcY (KQS_02140).
(4) L-Serine + L-Homocysteine <=> L-Cystathionine. L-Serine + L-Homocysteine <=> L-Cystathionine + H2O (R01290, EC 4.2.1.22). Catalysed by cystathionine beta-synthase: KQS_10835, KQS_10900.

[Adenine ribonucleotide biosynthesis, IMP => ADP,ATP (module M00049, complete in this genome)]
(1) IMP <=> N6-(1,2-Dicarboxyethyl)-AMP. GTP + IMP + L-Aspartate <=> GDP + Orthophosphate + N6-(1,2-Dicarboxyethyl)-AMP (R01135, EC 6.3.4.4). Catalysed by adenylosuccinate synthase: purA (KQS_05185).
(2) N6-(1,2-Dicarboxyethyl)-AMP <=> AMP. N6-(1,2-Dicarboxyethyl)-AMP <=> Fumarate + AMP (R01083, EC 4.3.2.2). Catalysed by adenylosuccinate lyase: purB.
(3) AMP <=> ADP. ATP + AMP <=> 2 ADP (R00127, EC 2.7.4.3). Catalysed by adenylate kinase: adk (KQS_02695).
(4) ADP <=> ATP. ATP + NDP <=> ADP + Nucleoside triphosphate (R00331, EC 2.7.4.6). Catalysed by nucleoside-diphosphate kinase: ndk.

[Polyamine biosynthesis, arginine => agmatine => putrescine => spermidine (module M00133, complete in this genome)]
(1) L-Arginine <=> Agmatine. L-Arginine <=> Agmatine + CO2 (R00566, EC 4.1.1.19). Catalysed by arginine decarboxylase: speA (KQS_06775).
(2) Agmatine <=> Putrescine. Agmatine + H2O <=> Putrescine + Urea (R01157, EC 3.5.3.11). Catalysed by agmatinase: speB (KQS_02975).
(3) New starting compound: S-Adenosyl-L-methionine <=> S-Adenosylmethioninamine. S-Adenosyl-L-methionine + H+ <=> S-Adenosylmethioninamine + CO2 (R00178, EC 4.1.1.50). Catalysed by S-adenosylmethionine decarboxylase: speD (KQS_00820).
(4) S-Adenosylmethioninamine + Putrescine <=> Spermidine. S-Adenosylmethioninamine + Putrescine <=> 5'-Methylthioadenosine + Spermidine (R01920, EC 2.5.1.16). Catalysed by spermidine synthase: KQS_00840.

[CMP-KDO biosynthesis, ribulose-5P => CMP-KDO (module M00063, complete in this genome)]
(1) D-Ribulose 5-phosphate <=> D-Arabinose 5-phosphate. D-Arabinose 5-phosphate <=> D-Ribulose 5-phosphate (R01530, EC 5.3.1.13). Catalysed by arabinose-5-phosphate isomerase: kdsD (KQS_03555).
(2) D-Arabinose 5-phosphate <=> 3-Deoxy-D-manno-octulosonate 8-phosphate. 3-Deoxy-D-manno-octulosonate 8-phosphate + Orthophosphate <=> Phosphoenolpyruvate + D-Arabinose 5-phosphate + H2O (R03254, EC 2.5.1.55). Catalysed by 2-dehydro-3-deoxyphosphooctonate aldolase (KDO 8-P synthase): kdsA (KQS_07905).
(3) 3-Deoxy-D-manno-octulosonate 8-phosphate <=> 3-Deoxy-D-manno-octulosonate. 3-Deoxy-D-manno-octulosonate 8-phosphate + H2O <=> 3-Deoxy-D-manno-octulosonate + Orthophosphate (R03350, EC 3.1.3.45). Catalysed by 3-deoxy-D-manno-octulosonate 8-phosphate phosphatase (KDO 8-P phosphatase): kdsC (KQS_07220).
(4) 3-Deoxy-D-manno-octulosonate <=> CMP-3-deoxy-D-manno-octulosonate. CTP + 3-Deoxy-D-manno-octulosonate <=> Diphosphate + CMP-3-deoxy-D-manno-octulosonate (R03351, EC 2.7.7.38). Catalysed by 3-deoxy-manno-octulosonate cytidylyltransferase (CMP-KDO synthetase): kdsB (KQS_06710).

[Histidine degradation, histidine => N-formiminoglutamate => glutamate (module M00045, complete in this genome)]
(1) L-Histidine <=> Urocanate. L-Histidine <=> Urocanate + Ammonia (R01168, EC 4.3.1.3). Catalysed by histidine ammonia-lyase: hutH1 (KQS_04105).
(2) Urocanate <=> 4-Imidazolone-5-propanoate. 4-Imidazolone-5-propanoate <=> Urocanate + H2O (R02914, EC 4.2.1.49). Catalysed by urocanate hydratase: hutU (KQS_10980).
(3) 4-Imidazolone-5-propanoate <=> N-Formimino-L-glutamate. 4-Imidazolone-5-propanoate + H2O <=> N-Formimino-L-glutamate (R02288, EC 3.5.2.7). Catalysed by imidazolonepropionase: hutI (KQS_04170).
(4) N-Formimino-L-glutamate <=> N-Formyl-L-glutamate. Reaction R02286. No gene is listed for this step.
(5) N-Formyl-L-glutamate <=> L-Glutamate. Reaction R00525. No gene is listed for this step.
Alternative to steps 4-5: N-Formimino-L-glutamate <=> L-Glutamate. N-Formimino-L-glutamate + H2O <=> L-Glutamate + Formamide (R02285, EC 3.5.3.8). Catalysed by formiminoglutamase: KQS_10115.

[Glycine cleavage system (module M00621, complete in this genome)]
(1) Glycine + Lipoylprotein <=> [Protein]-S8-aminomethyldihydrolipoyllysine + CO2 (R03425, EC 1.4.4.2). Catalysed by glycine cleavage system P protein (glycine dehydrogenase): gcvP (KQS_02625).
(2) [Protein]-S8-aminomethyldihydrolipoyllysine + Tetrahydrofolate <=> Dihydrolipoylprotein + 5,10-Methylenetetrahydrofolate + Ammonia (R04125, EC 2.1.2.10). Catalysed by glycine cleavage system T protein (aminomethyltransferase): gcvT (KQS_04100).
(3) Dihydrolipoylprotein <=> Lipoylprotein. Dihydrolipoylprotein + NAD+ <=> Lipoylprotein + NADH + H+ (R03815, EC 1.8.1.4). Catalysed by dihydrolipoyl dehydrogenase: lpdA1, lpdA2.
(4) From the substrate of step 2: Glycine + Tetrahydrofolate <=> Ammonia + 5,10-Methylenetetrahydrofolate. Glycine + Tetrahydrofolate + NAD+ <=> 5,10-Methylenetetrahydrofolate + Ammonia + CO2 + NADH + H+ (R01221, EC 1.4.1.27). Catalysed by glycine cleavage system P protein (glycine dehydrogenase): gcvP; dihydrolipoyl dehydrogenase: lpdA1, lpdA2; glycine cleavage system T protein (aminomethyltransferase): gcvT; glycine cleavage system H protein: gcvH (KQS_01785).

[Fatty acid biosynthesis, initiation (module M00082, complete in this genome)]
(1) Acetyl-CoA <=> Malonyl-CoA. ATP + Acetyl-CoA + HCO3- <=> ADP + Orthophosphate + Malonyl-CoA (R00742, EC 6.4.1.2). Catalysed by acetyl-CoA carboxylase, biotin carboxylase subunit: accC (KQS_12880); acetyl-CoA carboxylase carboxyl transferase subunit alpha: accA (KQS_04415); acetyl-CoA carboxylase carboxyl transferase subunit beta: accD (KQS_02400); acetyl-CoA carboxylase biotin carboxyl carrier protein: accB (KQS_12875).
(2) Malonyl-CoA <=> Malonyl-[acyl-carrier protein]. Malonyl-CoA + Acyl-carrier protein <=> CoA + Malonyl-[acyl-carrier protein] (R01626, EC 2.3.1.39). Catalysed by [acyl-carrier-protein] S-malonyltransferase: fabD (KQS_11965).
(3) From the substrate of step 1: Acetyl-CoA <=> Acetyl-[acyl-carrier protein]. Reaction R01624. No gene is listed for this step.
(4) Acetyl-[acyl-carrier protein] + Malonyl-[acyl-carrier protein] <=> Acetoacetyl-[acp]. Reaction R04355 (fabB, fabF), as in step 1 of module M00083.
Alternative to steps 3-4: Acetyl-CoA + Malonyl-[acyl-carrier protein] <=> Acetoacetyl-[acp]. Acetyl-CoA + Malonyl-[acyl-carrier protein] <=> Acetoacetyl-[acp] + CoA + CO2 (R10707, EC 2.3.1.180). Catalysed by 3-oxoacyl-[acyl-carrier-protein] synthase III: fabH1 (KQS_02615), fabH2 (KQS_10400), fabH3 (KQS_12870).

[dTDP-L-Rha biosynthesis, Glc-1P => dTDP-L-Rha (module M00793, complete in this genome)]
(1) D-Glucose 1-phosphate <=> dTDP-glucose. dTTP + D-Glucose 1-phosphate <=> Diphosphate + dTDP-glucose (R02328, EC 2.7.7.24). Catalysed by glucose-1-phosphate thymidylyltransferase: KQS_12730, rmlA (KQS_13880).
(2) dTDP-glucose <=> dTDP-4-oxo-6-deoxy-D-glucose. dTDP-glucose <=> dTDP-4-oxo-6-deoxy-D-glucose + H2O (R06513, EC 4.2.1.46). Catalysed by dTDP-glucose 4,6-dehydratase: KQS_13820, rmlB (KQS_13885).
(3) dTDP-4-oxo-6-deoxy-D-glucose <=> dTDP-4-dehydro-beta-L-rhamnose (R06514, EC 5.1.3.13). Catalysed by dTDP-4-dehydrorhamnose 3,5-epimerase: rmlC (KQS_13875).
(4) dTDP-4-dehydro-beta-L-rhamnose <=> dTDP-L-rhamnose. dTDP-L-rhamnose + NADP+ <=> dTDP-4-dehydro-beta-L-rhamnose + NADPH + H+ (R02777, EC 1.1.1.133). Catalysed by dTDP-4-dehydrorhamnose reductase: rmlD (KQS_13870).

[Lipoic acid biosynthesis, plants and bacteria, octanoyl-ACP => dihydrolipoyl-E2/H (module M00881, complete in this genome)]
(1) Octanoyl-[acp] <=> [Lipoyl-carrier protein E2]-N6-octanoyl-L-lysine. Octanoyl-[acp] + Lipoyl-carrier protein E2 <=> [Lipoyl-carrier protein E2]-N6-octanoyl-L-lysine + Acyl-carrier protein (R12427, EC 2.3.1.181). Catalysed by lipoyl(octanoyl) transferase: lipB (KQS_10860).
(2) [Lipoyl-carrier protein E2]-N6-octanoyl-L-lysine <=> Enzyme N6-(dihydrolipoyl)lysine. [Lipoyl-carrier protein E2]-N6-octanoyl-L-lysine + [Fe-S] cluster scaffold protein carrying a [4Fe-4S]2+ cluster + 2 S-Adenosyl-L-methionine + 2 Reduced [2Fe-2S] ferredoxin + 8 H+ <=> Enzyme N6-(dihydrolipoyl)lysine + [Fe-S] cluster scaffold protein + 2 Hydrogen sulfide + 4 Fe2+ + 2 L-Methionine + 2 5'-Deoxyadenosine + 2 Oxidized [2Fe-2S] ferredoxin (R12423, EC 2.8.1.8). Catalysed by lipoyl synthase: lipA (KQS_10650).
(3) From the substrate of step 1: Octanoyl-[acp] <=> [Glycine cleavage system H]-N6-octanoyl-L-lysine. Octanoyl-[acp] + Glycine cleavage system H <=> [Glycine cleavage system H]-N6-octanoyl-L-lysine + Acyl-carrier protein (R12428, EC 2.3.1.181). Catalysed by lipoyl(octanoyl) transferase: lipB.
(4) [Glycine cleavage system H]-N6-octanoyl-L-lysine <=> Dihydrolipoylprotein. [Glycine cleavage system H]-N6-octanoyl-L-lysine + [Fe-S] cluster scaffold protein carrying a [4Fe-4S]2+ cluster + 2 S-Adenosyl-L-methionine + 2 Reduced [2Fe-2S] ferredoxin + 8 H+ <=> Dihydrolipoylprotein + [Fe-S] cluster scaffold protein + 2 Hydrogen sulfide + 4 Fe2+ + 2 L-Methionine + 2 5'-Deoxyadenosine + 2 Oxidized [2Fe-2S] ferredoxin (R12424, EC 2.8.1.8). Catalysed by lipoyl synthase: lipA.

[Proline metabolism (module M00972, complete in this genome)]
(1) L-Ornithine <=> L-Glutamate 5-semialdehyde. L-Ornithine + 2-Oxoglutarate <=> L-Glutamate 5-semialdehyde + L-Glutamate (R00667, EC 2.6.1.13). Catalysed by ornithine--oxo-acid transaminase: rocD (KQS_03145).
(2) L-Glutamate 5-semialdehyde <=> (S)-1-Pyrroline-5-carboxylate. L-Glutamate 5-semialdehyde <=> (S)-1-Pyrroline-5-carboxylate + H2O (R03314). Non-enzymatic.
(3) (S)-1-Pyrroline-5-carboxylate <=> L-Proline. L-Proline + NAD+ <=> (S)-1-Pyrroline-5-carboxylate + NADH + H+ (R01248, EC 1.5.1.2). Catalysed by pyrroline-5-carboxylate reductase: proC (KQS_06525). Alternatively: L-Proline + NADP+ <=> (S)-1-Pyrroline-5-carboxylate + NADPH + H+ (R01251, EC 1.5.1.2). Catalysed by pyrroline-5-carboxylate reductase: proC.
(4) L-Proline <=> (S)-1-Pyrroline-5-carboxylate. L-Proline + Quinone <=> (S)-1-Pyrroline-5-carboxylate + Hydroquinone (R01253, EC 1.5.5.2). Catalysed by proline dehydrogenase: putA (KQS_06785).

[UDP-GalNAcA biosynthesis, UDP-GlcNAc => UDP-GalNAcA (module M01036, complete in this genome)]
(1) UDP-N-acetyl-alpha-D-glucosamine <=> UDP-N-acetyl-2-amino-2-deoxy-D-glucuronate. UDP-N-acetyl-alpha-D-glucosamine + 2 NAD+ + H2O <=> UDP-N-acetyl-2-amino-2-deoxy-D-glucuronate + 2 NADH + 2 H+ (R00421, EC 1.1.1.136). Catalysed by UDP-N-acetyl-D-glucosamine/UDP-N-acetyl-D-galactosamine dehydrogenase: wbpO (KQS_03280).
(2) UDP-N-acetyl-2-amino-2-deoxy-D-glucuronate <=> UDP-N-acetyl-D-galactosaminuronic acid (R08706, EC 5.1.3.45). Catalysed by UDP-N-acetylglucosamine/UDP-N-acetyl-alpha-D-glucosaminouronate 4-epimerase: KQS_03270.
(3) From the substrate of step 1: UDP-N-acetyl-alpha-D-glucosamine <=> UDP-N-acetyl-D-galactosamine (R00418, EC 5.1.3.7). Catalysed by UDP-N-acetylglucosamine/UDP-N-acetyl-alpha-D-glucosaminouronate 4-epimerase: KQS_03270.
(4) UDP-N-acetyl-D-galactosamine <=> UDP-N-acetyl-D-galactosaminuronic acid. UDP-N-acetyl-D-galactosamine + 2 NAD+ + H2O <=> UDP-N-acetyl-D-galactosaminuronic acid + 2 NADH + 2 H+ (R06894, EC 1.1.1.-). Catalysed by UDP-N-acetyl-D-glucosamine/UDP-N-acetyl-D-galactosamine dehydrogenase: wbpO.

[Zeaxanthin biosynthesis, lycopene => beta-carotene => zeaxanthin (module M01045, complete in this genome)]
(1) Lycopene <=> gamma-Carotene (R05341, EC 5.5.1.19). Catalysed by lycopene beta-cyclase: crtY (KQS_13045).
(2) gamma-Carotene <=> beta-Carotene (R03824, EC 5.5.1.19). Catalysed by lycopene beta-cyclase: crtY.
(3) beta-Carotene => beta-Cryptoxanthin. beta-Carotene + 2 Reduced ferredoxin + H+ + Oxygen <=> beta-Cryptoxanthin + 2 Oxidized ferredoxin + H2O (R07558, EC 1.14.15.24). Catalysed by beta-carotene 3-hydroxylase: crtZ (KQS_04640).
(4) beta-Cryptoxanthin => Zeaxanthin. beta-Cryptoxanthin + 2 Reduced ferredoxin + H+ + Oxygen <=> Zeaxanthin + 2 Oxidized ferredoxin + H2O (R07559, EC 1.14.15.24). Catalysed by beta-carotene 3-hydroxylase: crtZ.

[Serine biosynthesis, glycerate-3P => serine (module M00020, complete in this genome)]
(1) 3-Phospho-D-glycerate <=> 3-Phosphonooxypyruvate. 3-Phospho-D-glycerate + NAD+ <=> 3-Phosphonooxypyruvate + NADH + H+ (R01513, EC 1.1.1.95). Catalysed by D-3-phosphoglycerate dehydrogenase / 2-oxoglutarate reductase: serA (KQS_09185), KQS_12695.
(2) 3-Phosphonooxypyruvate <=> O-Phospho-L-serine. O-Phospho-L-serine + 2-Oxoglutarate <=> 3-Phosphonooxypyruvate + L-Glutamate (R04173, EC 2.6.1.52). Catalysed by phosphoserine aminotransferase: serC (KQS_09180).
(3) O-Phospho-L-serine <=> L-Serine. O-Phospho-L-serine + H2O <=> L-Serine + Orthophosphate (R00582, EC 3.1.3.3). Catalysed by phosphoserine phosphatase: KQS_07125.

[C10-C20 isoprenoid biosynthesis, bacteria (module M00364, complete in this genome)]
(1) Dimethylallyl diphosphate + Isopentenyl diphosphate <=> Geranyl diphosphate. Dimethylallyl diphosphate + Isopentenyl diphosphate <=> Diphosphate + Geranyl diphosphate (R01658, EC 2.5.1.1). Catalysed by geranylgeranyl diphosphate synthase, type II: KQS_01165.
(2) Geranyl diphosphate + Isopentenyl diphosphate <=> trans,trans-Farnesyl diphosphate. Geranyl diphosphate + Isopentenyl diphosphate <=> Diphosphate + trans,trans-Farnesyl diphosphate (R02003, EC 2.5.1.10). Catalysed by geranylgeranyl diphosphate synthase, type II: KQS_01165.
(3) trans,trans-Farnesyl diphosphate + Isopentenyl diphosphate <=> Geranylgeranyl diphosphate. trans,trans-Farnesyl diphosphate + Isopentenyl diphosphate <=> Diphosphate + Geranylgeranyl diphosphate (R02061, EC 2.5.1.29). Catalysed by geranylgeranyl diphosphate synthase, type II: KQS_01165.

[Propanoyl-CoA metabolism, propanoyl-CoA => succinyl-CoA (module M00741, complete in this genome)]
(1) Propanoyl-CoA <=> (S)-Methylmalonyl-CoA. ATP + Propanoyl-CoA + HCO3- <=> ADP + Orthophosphate + (S)-Methylmalonyl-CoA (R01859, EC 6.4.1.3). Catalysed by propionyl-CoA carboxylase alpha subunit: KQS_09725; propionyl-CoA carboxylase beta subunit: KQS_09720.
(2) (S)-Methylmalonyl-CoA <=> (R)-Methylmalonyl-CoA. (R)-Methylmalonyl-CoA <=> (S)-Methylmalonyl-CoA (R02765, EC 5.1.99.1). Catalysed by methylmalonyl-CoA/ethylmalonyl-CoA epimerase: KQS_12840.
(3) (R)-Methylmalonyl-CoA <=> Succinyl-CoA (R00833, EC 5.4.99.2). Catalysed by methylmalonyl-CoA mutase: mutA (KQS_09810), mutB (KQS_09815).

[Phosphatidylethanolamine (PE) biosynthesis, PA => PS => PE (module M00093, complete in this genome)]
(1) Phosphatidate <=> CDP-diacylglycerol. CTP + Phosphatidate <=> Diphosphate + CDP-diacylglycerol (R01799, EC 2.7.7.41). Catalysed by phosphatidate cytidylyltransferase: cdsA (KQS_10090).
(2) CDP-diacylglycerol <=> Phosphatidylserine. CDP-diacylglycerol + L-Serine <=> CMP + Phosphatidylserine (R01800, EC 2.7.8.8). Catalysed by CDP-diacylglycerol---serine O-phosphatidyltransferase: pssA (KQS_03525).
(3) Phosphatidylserine <=> Phosphatidylethanolamine. Phosphatidylserine <=> Phosphatidylethanolamine + CO2 (R02055, EC 4.1.1.65). Catalysed by phosphatidylserine decarboxylase: psd (KQS_10095).

[GDP-Man biosynthesis, Fru-6P => GDP-Man (module M01000, complete in this genome)]
(1) D-Fructose 6-phosphate <=> D-Mannose 6-phosphate. D-Mannose 6-phosphate <=> D-Fructose 6-phosphate (R00772, EC 5.3.1.8). Catalysed by mannose-6-phosphate isomerase: manA (KQS_10540).
(2) D-Mannose 6-phosphate <=> D-Mannose 1-phosphate (R01818, EC 5.4.2.8). Catalysed by phosphomannomutase: KQS_07430.
(3) D-Mannose 1-phosphate <=> GDP-mannose. GTP + D-Mannose 1-phosphate <=> Diphosphate + GDP-mannose (R00885, EC 2.7.7.13). Catalysed by mannose-1-phosphate guanylyltransferase: manC (KQS_03215).

[GDP-L-Fuc biosynthesis, GDP-Man => GDP-L-Fuc (module M01016, complete in this genome)]
(1) GDP-mannose <=> GDP-4-dehydro-6-deoxy-D-mannose. GDP-mannose <=> GDP-4-dehydro-6-deoxy-D-mannose + H2O (R00888, EC 4.2.1.47). Catalysed by GDPmannose 4,6-dehydratase: gmd (KQS_04750).
(2) GDP-4-dehydro-6-deoxy-D-mannose <=> GDP-L-fucose. GDP-L-fucose + NADP+ <=> GDP-4-dehydro-6-deoxy-D-mannose + NADPH + H+ (R05692, EC 1.1.1.271). Catalysed by GDP-L-fucose synthase: fcl (KQS_04745).

[Tetrahydrofolate biosynthesis, GTP => THF (module M00126, partly present)]
(1) GTP <=> Formamidopyrimidine nucleoside triphosphate. GTP + H2O <=> Formamidopyrimidine nucleoside triphosphate (R00428, EC 3.5.4.16). Catalysed by GTP cyclohydrolase IA: KQS_02520, folE2 (KQS_03990).
(2) Formamidopyrimidine nucleoside triphosphate <=> 2,5-Diaminopyrimidine nucleoside triphosphate. Formamidopyrimidine nucleoside triphosphate + H2O <=> 2,5-Diaminopyrimidine nucleoside triphosphate + Formate (R05046, EC 3.5.4.16). Catalysed by GTP cyclohydrolase IA: KQS_02520, folE2.
(3) 2,5-Diaminopyrimidine nucleoside triphosphate <=> 2,5-Diamino-6-(5'-triphosphoryl-3',4'-trihydroxy-2'-oxopentyl)-amino-4-oxopyrimidine (R05048, EC 3.5.4.16). Catalysed by GTP cyclohydrolase IA: KQS_02520, folE2.
(4) 2,5-Diamino-6-(5'-triphosphoryl-3',4'-trihydroxy-2'-oxopentyl)-amino-4-oxopyrimidine <=> 7,8-Dihydroneopterin 3'-triphosphate. 7,8-Dihydroneopterin 3'-triphosphate + H2O <=> 2,5-Diamino-6-(5'-triphosphoryl-3',4'-trihydroxy-2'-oxopentyl)-amino-4-oxopyrimidine (R04639, EC 3.5.4.16). Catalysed by GTP cyclohydrolase IA: KQS_02520, folE2.
(5) 7,8-Dihydroneopterin 3'-triphosphate <=> Dihydroneopterin phosphate. Reaction R04638. No gene is listed for this step.
(6) Dihydroneopterin phosphate <=> 7,8-Dihydroneopterin. Reaction R04621. No gene is listed for this step.
(7) 7,8-Dihydroneopterin <=> 6-(Hydroxymethyl)-7,8-dihydropterin. 7,8-Dihydroneopterin <=> Glycolaldehyde + 6-(Hydroxymethyl)-7,8-dihydropterin (R03504, EC 4.1.2.25). Catalysed by 7,8-dihydroneopterin aldolase/epimerase/oxygenase: folB (KQS_00025).
(8) 6-(Hydroxymethyl)-7,8-dihydropterin <=> 6-Hydroxymethyl-7,8-dihydropterin diphosphate. Reaction R03503. No gene is listed for this step.
(9) From the product of step 7: 6-(Hydroxymethyl)-7,8-dihydropterin <=> Dihydropteroate. 6-(Hydroxymethyl)-7,8-dihydropterin + 4-Aminobenzoate <=> Dihydropteroate + H2O (R03066, EC 2.5.1.15). Catalysed by dihydropteroate synthase: folP (KQS_04070).
(10) From the product of step 8: 6-Hydroxymethyl-7,8-dihydropterin diphosphate <=> Dihydropteroate. 6-Hydroxymethyl-7,8-dihydropterin diphosphate + 4-Aminobenzoate <=> Diphosphate + Dihydropteroate (R03067, EC 2.5.1.15). Catalysed by dihydropteroate synthase: folP.
(11) Dihydropteroate <=> Dihydrofolate. ATP + Dihydropteroate + L-Glutamate <=> ADP + Orthophosphate + Dihydrofolate (R02237, EC 6.3.2.12, 6.3.2.17). Catalysed by dihydrofolate synthase / folylpolyglutamate synthase: folC (KQS_03700).
(12) Dihydrofolate <=> Tetrahydrofolate. Tetrahydrofolate + NAD+ <=> Dihydrofolate + NADH + H+ (R00936, EC 1.5.1.3). Catalysed by dihydrofolate reductase: dfrA (KQS_02370). Alternatively: Tetrahydrofolate + NADP+ <=> Dihydrofolate + NADPH + H+ (R00939, EC 1.5.1.3). Catalysed by dihydrofolate reductase: dfrA.

[KDO2-lipid A biosynthesis, Raetz pathway, LpxL-LpxM type (module M00060, partly present)]
(1) UDP-N-acetyl-alpha-D-glucosamine <=> UDP-3-O-(3-hydroxytetradecanoyl)-N-acetylglucosamine. (3R)-3-Hydroxytetradecanoyl-[acyl-carrier protein] + UDP-N-acetyl-alpha-D-glucosamine <=> Acyl-carrier protein + UDP-3-O-(3-hydroxytetradecanoyl)-N-acetylglucosamine (R04567, EC 2.3.1.129). Catalysed by UDP-N-acetylglucosamine acyltransferase: lpxA (KQS_07045).
(2) UDP-3-O-(3-hydroxytetradecanoyl)-N-acetylglucosamine <=> UDP-3-O-(3-hydroxytetradecanoyl)-D-glucosamine. UDP-3-O-(3-hydroxytetradecanoyl)-N-acetylglucosamine + H2O <=> UDP-3-O-(3-hydroxytetradecanoyl)-D-glucosamine + Acetate (R04587, EC 3.5.1.108). Catalysed by UDP-3-O-[3-hydroxymyristoyl] N-acetylglucosamine deacetylase / 3-hydroxyacyl-[acyl-carrier-protein] dehydratase: lpxC_fabZ.
(3) UDP-3-O-(3-hydroxytetradecanoyl)-D-glucosamine <=> UDP-2,3-bis(3-hydroxytetradecanoyl)glucosamine. UDP-3-O-(3-hydroxytetradecanoyl)-D-glucosamine + (3R)-3-Hydroxytetradecanoyl-[acyl-carrier protein] <=> UDP-2,3-bis(3-hydroxytetradecanoyl)glucosamine + Acyl-carrier protein (R04550, EC 2.3.1.191). Catalysed by UDP-3-O-[3-hydroxymyristoyl] glucosamine N-acyltransferase: KQS_07035, lpxD (KQS_07055).
(4) UDP-2,3-bis(3-hydroxytetradecanoyl)glucosamine <=> Lipid X. UDP-2,3-bis(3-hydroxytetradecanoyl)glucosamine + H2O <=> UMP + Lipid X (R04549, EC 3.6.1.54). Catalysed by UDP-2,3-diacylglucosamine hydrolase: lpxH (KQS_01290).
(5) UDP-2,3-bis(3-hydroxytetradecanoyl)glucosamine + Lipid X <=> Lipid A disaccharide. UDP-2,3-bis(3-hydroxytetradecanoyl)glucosamine + Lipid X <=> UDP + Lipid A disaccharide (R04606, EC 2.4.1.182). Catalysed by lipid-A-disaccharide synthase: lpxB (KQS_01540).
(6) Lipid A disaccharide <=> 2,3,2'3'-Tetrakis(3-hydroxytetradecanoyl)-D-glucosaminyl-1,6-beta-D-glucosamine 1,4'-bisphosphate. ATP + Lipid A disaccharide <=> ADP + 2,3,2'3'-Tetrakis(3-hydroxytetradecanoyl)-D-glucosaminyl-1,6-beta-D-glucosamine 1,4'-bisphosphate (R04657, EC 2.7.1.130). Catalysed by tetraacyldisaccharide 4'-kinase: lpxK (KQS_10670).
(7) 2,3,2'3'-Tetrakis(3-hydroxytetradecanoyl)-D-glucosaminyl-1,6-beta-D-glucosamine 1,4'-bisphosphate <=> 3-Deoxy-D-manno-octulosonyl-lipid IV(A). 2,3,2'3'-Tetrakis(3-hydroxytetradecanoyl)-D-glucosaminyl-1,6-beta-D-glucosamine 1,4'-bisphosphate + CMP-3-deoxy-D-manno-octulosonate <=> 3-Deoxy-D-manno-octulosonyl-lipid IV(A) + CMP (R04658, EC 2.4.99.12). Catalysed by 3-deoxy-D-manno-octulosonic-acid transferase: kdtA (KQS_12000).
(8) 3-Deoxy-D-manno-octulosonyl-lipid IV(A) <=> KDO2-lipid IVA. 3-Deoxy-D-manno-octulosonyl-lipid IV(A) + CMP-3-deoxy-D-manno-octulosonate <=> KDO2-lipid IVA + CMP (R05074, EC 2.4.99.13). Catalysed by 3-deoxy-D-manno-octulosonic-acid transferase: kdtA.
(9) KDO2-lipid IVA <=> Lauroyl-KDO2-lipid IV(A). Dodecanoyl-[acyl-carrier protein] + KDO2-lipid IVA <=> Lauroyl-KDO2-lipid IV(A) + Acyl-carrier protein (R05146, EC 2.3.1.241). Catalysed by Kdo2-lipid IVA lauroyltransferase/acyltransferase: KQS_09020.
(10) Lauroyl-KDO2-lipid IV(A) <=> KDO2-lipid A. Reaction R05075. No gene is listed for this step.

[Glycolysis (Embden-Meyerhof pathway), glucose => pyruvate (module M00001, partly present)]
(1) alpha-D-Glucose <=> alpha-D-Glucose 6-phosphate. Reaction R01786 or R02189 or R09085. No gene is listed for this step.
(2) alpha-D-Glucose 6-phosphate <=> D-Fructose 6-phosphate (R13199, EC 5.3.1.9). Catalysed by glucose-6-phosphate isomerase: pgi (KQS_13635).
(3) D-Fructose 6-phosphate <=> D-Fructose 1,6-bisphosphate. ATP + D-Fructose 6-phosphate <=> ADP + D-Fructose 1,6-bisphosphate (R00756, EC 2.7.1.11). Catalysed by 6-phosphofructokinase 1: pfkA (KQS_06655).
(4) D-Fructose 1,6-bisphosphate <=> Glycerone phosphate + D-Glyceraldehyde 3-phosphate. Reaction R01068 (fbaA), as in step 7 of module M00003.
(5) Glycerone phosphate <=> D-Glyceraldehyde 3-phosphate. Reaction R01015 (tpiA), as in step 6 of module M00003.
(6) D-Glyceraldehyde 3-phosphate <=> 3-Phospho-D-glyceroyl phosphate. Reaction R01061 (gapA3, gapA2, gapA1), as in step 5 of module M00003.
(7) 3-Phospho-D-glyceroyl phosphate <=> 3-Phospho-D-glycerate. Reaction R01512 (pgk), as in step 4 of module M00003.
(8) 3-Phospho-D-glycerate <=> 2-Phospho-D-glycerate. Reaction R01518 (gpmI), as in step 3 of module M00003.
(9) 2-Phospho-D-glycerate <=> Phosphoenolpyruvate. Reaction R00658 (eno), as in step 2 of module M00003.
(10) Phosphoenolpyruvate <=> Pyruvate. ATP + Pyruvate <=> ADP + Phosphoenolpyruvate (R00200, EC 2.7.1.40). Catalysed by pyruvate kinase: pykA (KQS_13535).

[Lysine biosynthesis, succinyl-DAP pathway, aspartate => lysine (module M00016, partly present)]
(1) L-Aspartate <=> 4-Phospho-L-aspartate. ATP + L-Aspartate <=> ADP + 4-Phospho-L-aspartate (R00480, EC 2.7.2.4). Catalysed by aspartate kinase: lysC (KQS_12145); bifunctional aspartokinase / homoserine dehydrogenase 1: thrA (KQS_02430).
(2) 4-Phospho-L-aspartate <=> L-Aspartate 4-semialdehyde. L-Aspartate 4-semialdehyde + Orthophosphate + NADP+ <=> 4-Phospho-L-aspartate + NADPH + H+ (R02291, EC 1.2.1.11). Catalysed by aspartate-semialdehyde dehydrogenase: asd (KQS_12435).
(3) L-Aspartate 4-semialdehyde <=> (2S,4S)-4-Hydroxy-2,3,4,5-tetrahydrodipicolinate. L-Aspartate 4-semialdehyde + Pyruvate <=> (2S,4S)-4-Hydroxy-2,3,4,5-tetrahydrodipicolinate + H2O (R10147, EC 4.3.3.7). Catalysed by 4-hydroxy-tetrahydrodipicolinate synthase: dapA (KQS_09405).
(4) (2S,4S)-4-Hydroxy-2,3,4,5-tetrahydrodipicolinate <=> 2,3,4,5-Tetrahydrodipicolinate. 2,3,4,5-Tetrahydrodipicolinate + NAD+ + H2O <=> (2S,4S)-4-Hydroxy-2,3,4,5-tetrahydrodipicolinate + NADH + H+ (R04198, EC 1.17.1.8). Catalysed by 4-hydroxy-tetrahydrodipicolinate reductase: dapB (KQS_10570). Alternatively: 2,3,4,5-Tetrahydrodipicolinate + NADP+ + H2O <=> (2S,4S)-4-Hydroxy-2,3,4,5-tetrahydrodipicolinate + NADPH + H+ (R04199, EC 1.17.1.8). Catalysed by 4-hydroxy-tetrahydrodipicolinate reductase: dapB.
(5) 2,3,4,5-Tetrahydrodipicolinate <=> N-Succinyl-2-L-amino-6-oxoheptanedioate. Succinyl-CoA + 2,3,4,5-Tetrahydrodipicolinate + H2O <=> CoA + N-Succinyl-2-L-amino-6-oxoheptanedioate (R04365, EC 2.3.1.117). Catalysed by 2,3,4,5-tetrahydropyridine-2,6-dicarboxylate N-succinyltransferase: dapD (KQS_04700).
(6) N-Succinyl-2-L-amino-6-oxoheptanedioate <=> N-Succinyl-LL-2,6-diaminoheptanedioate. N-Succinyl-LL-2,6-diaminoheptanedioate + 2-Oxoglutarate <=> N-Succinyl-2-L-amino-6-oxoheptanedioate + L-Glutamate (R04475, EC 2.6.1.17). Catalysed by acetylornithine/N-succinyldiaminopimelate aminotransferase: argD (KQS_05170).
(7) N-Succinyl-LL-2,6-diaminoheptanedioate <=> LL-2,6-Diaminoheptanedioate. Reaction R02734. No gene is listed for this step.
(8) LL-2,6-Diaminoheptanedioate <=> meso-2,6-Diaminoheptanedioate (R02735, EC 5.1.1.7). Catalysed by diaminopimelate epimerase: dapF (KQS_10210).
(9) meso-2,6-Diaminoheptanedioate <=> L-Lysine. meso-2,6-Diaminoheptanedioate <=> L-Lysine + CO2 (R00451, EC 4.1.1.20). Catalysed by diaminopimelate decarboxylase: lysA (KQS_05625).

[Riboflavin biosynthesis, plants and bacteria, GTP => riboflavin/FMN/FAD (module M00125, partly present)]
(1) GTP <=> 2,5-Diamino-6-(5-phospho-D-ribosylamino)pyrimidin-4(3H)-one. GTP + 4 H2O <=> Formate + 2,5-Diamino-6-(5-phospho-D-ribosylamino)pyrimidin-4(3H)-one + 2 Orthophosphate (R00425, EC 3.5.4.25). Catalysed by 3,4-dihydroxy 2-butanone 4-phosphate synthase / GTP cyclohydrolase II: ribBA (KQS_08570).
(2) 2,5-Diamino-6-(5-phospho-D-ribosylamino)pyrimidin-4(3H)-one <=> 5-Amino-6-(5'-phosphoribosylamino)uracil. 2,5-Diamino-6-(5-phospho-D-ribosylamino)pyrimidin-4(3H)-one + H2O <=> 5-Amino-6-(5'-phosphoribosylamino)uracil + Ammonia (R03459, EC 3.5.4.26). Catalysed by diaminohydroxyphosphoribosylaminopyrimidine deaminase / 5-amino-6-(5-phosphoribosylamino)uracil reductase: ribD (KQS_03630).
(3) 5-Amino-6-(5'-phosphoribosylamino)uracil <=> 5-Amino-6-(5'-phospho-D-ribitylamino)uracil. 5-Amino-6-(5'-phospho-D-ribitylamino)uracil + NADP+ <=> 5-Amino-6-(5'-phosphoribosylamino)uracil + NADPH + H+ (R03458, EC 1.1.1.193). Catalysed by diaminohydroxyphosphoribosylaminopyrimidine deaminase / 5-amino-6-(5-phosphoribosylamino)uracil reductase: ribD.
(4) 5-Amino-6-(5'-phospho-D-ribitylamino)uracil <=> 5-Amino-6-(1-D-ribitylamino)uracil. Reaction R07280. No gene is listed for this step.
(5) New starting compound: D-Ribulose 5-phosphate <=> L-3,4-Dihydroxybutan-2-one 4-phosphate. D-Ribulose 5-phosphate <=> L-3,4-Dihydroxybutan-2-one 4-phosphate + Formate (R07281, EC 4.1.99.12). Catalysed by 3,4-dihydroxy 2-butanone 4-phosphate synthase / GTP cyclohydrolase II: ribBA.
(6) 5-Amino-6-(1-D-ribitylamino)uracil + L-3,4-Dihydroxybutan-2-one 4-phosphate <=> 6,7-Dimethyl-8-(D-ribityl)lumazine. 5-Amino-6-(1-D-ribitylamino)uracil + L-3,4-Dihydroxybutan-2-one 4-phosphate <=> 6,7-Dimethyl-8-(D-ribityl)lumazine + 2 H2O + Orthophosphate (R04457, EC 2.5.1.78). Catalysed by 6,7-dimethyl-8-ribityllumazine synthase: ribH (KQS_10605).
(7) 6,7-Dimethyl-8-(D-ribityl)lumazine <=> Riboflavin. 2 6,7-Dimethyl-8-(D-ribityl)lumazine <=> Riboflavin + 5-Amino-6-(1-D-ribitylamino)uracil (R00066, EC 2.5.1.9). Catalysed by riboflavin synthase: ribE (KQS_12850).
(8) Riboflavin <=> FMN. ATP + Riboflavin <=> ADP + FMN (R00549, EC 2.7.1.26). Catalysed by riboflavin kinase / FMN adenylyltransferase: ribF (KQS_12195).
(9) FMN <=> FAD. ATP + FMN <=> Diphosphate + FAD (R00161, EC 2.7.7.2). Catalysed by riboflavin kinase / FMN adenylyltransferase: ribF.

[Menaquinone biosynthesis, chorismate (+ polyprenyl-PP) => menaquinol (module M00116, partly present)]
(1) Chorismate <=> Isochorismate (R01717, EC 5.4.4.2). Catalysed by isochorismate synthase: menF (KQS_09880).
(2) Isochorismate <=> 2-Succinyl-5-enolpyruvyl-6-hydroxy-3-cyclohexene-1-carboxylate. Isochorismate + 2-Oxoglutarate <=> 2-Succinyl-5-enolpyruvyl-6-hydroxy-3-cyclohexene-1-carboxylate + CO2 (R08165, EC 2.2.1.9). Catalysed by 2-succinyl-5-enolpyruvyl-6-hydroxy-3-cyclohexene-1-carboxylate synthase: menD (KQS_10050).
(3) 2-Succinyl-5-enolpyruvyl-6-hydroxy-3-cyclohexene-1-carboxylate <=> (1R,6R)-6-Hydroxy-2-succinylcyclohexa-2,4-diene-1-carboxylate. Reaction R08166. No gene is listed for this step.
(4) (1R,6R)-6-Hydroxy-2-succinylcyclohexa-2,4-diene-1-carboxylate <=> 2-Succinylbenzoate. 2-Succinylbenzoate + H2O <=> (1R,6R)-6-Hydroxy-2-succinylcyclohexa-2,4-diene-1-carboxylate (R04031, EC 4.2.1.113). Catalysed by o-succinylbenzoate synthase: menC (KQS_06305).
(5) 2-Succinylbenzoate <=> 2-Succinylbenzoyl-CoA. ATP + 2-Succinylbenzoate + CoA <=> AMP + Diphosphate + 2-Succinylbenzoyl-CoA (R04030, EC 6.2.1.26). Catalysed by o-succinylbenzoate---CoA ligase: menE (KQS_05510).
(6) 2-Succinylbenzoyl-CoA <=> 1,4-Dihydroxy-2-naphthoyl-CoA. 2-Succinylbenzoyl-CoA <=> 1,4-Dihydroxy-2-naphthoyl-CoA + H2O (R07263, EC 4.1.3.36). Catalysed by naphthoate synthase: menB (KQS_06270).
